# beta-Lactam resistance - Stenotrophomonas sp. MYb57
KEGG pathway stem01501
Organism: Stenotrophomonas sp. MYb57 (Prokaryotes > Bacteria > other Gammaproteobacteria > Stenotrophomonas)
Derived from the reference map by orthology, which does not show that the pathway is active here.
Class: Human Diseases > Drug resistance: antimicrobial

[Interactions and regulation (reference wiring, genes placed by orthology)]
* UDPMurNAc(oyl-L-Ala-D-gamma-Glu-L-Lys-D-Ala-D-Ala) inhibits CLM74_16660 [ampR].
* CLM74_16660 [ampR] represses expression of CLM74_16270 [ampC].
* Colistin (INN)/Polymyxin B (INN) indirectly activates CLM74_16690 [parS].
* CLM74_16690 [parS] activates CLM74_16685 [parR] by phosphorylation.
* CLM74_15750 [nagZ] indirectly inhibits CLM74_17055 [blaI].
* CLM74_17055 [blaI] represses expression of CLM74_16655 [penP].
* CLM74_10055 [adeS]/CLM74_11270 [adeS] indirectly activates CLM74_10065 [adeA] and CLM74_10070 [adeB].
* CLM74_16270 [ampC] inhibits beta-Lactam antibiotics.
* beta-Lactam antibiotics inhibits CLM74_17140 [mrcA], mrdA, CLM74_03330 [ftsI] and the complex of CLM74_04965 [acrB] group (CLM74_04965 [acrB], CLM74_09235 [acrB], CLM74_13860 [acrB], CLM74_16955 [acrB], CLM74_18225 [acrB], CLM74_10070 [adeB]) + CLM74_04960 [acrA] group (CLM74_04960 [acrA], CLM74_09230 [acrA], CLM74_13855 [acrA], CLM74_16960 [acrA], CLM74_18230 [acrA], CLM74_10065 [adeA]) + CLM74_06765 [tolC] group (CLM74_06765 [tolC], CLM74_17600 [tolC], CLM74_07340 [oprM], CLM74_07395 [oprM], CLM74_18220 [oprM]).
* beta-Lactam antibiotics indirectly activates CLM74_01605 [ampG].
* beta-Lactam antibiotics activates CLM74_00445 [blaR1]/CLM74_17050 [blaR1].
* CLM74_00445 [blaR1]/CLM74_17050 [blaR1] inhibits CLM74_17055 [blaI].
* CLM74_01605 [ampG] indirectly activates CLM74_15750 [nagZ].
* CLM74_15750 [nagZ] indirectly inhibits CLM74_16660 [ampR].
* CLM74_16655 [penP] inhibits beta-Lactam antibiotics.
* CLM74_11785 [bla2] inhibits beta-Lactam antibiotics.
* CLM74_10060 [adeR] indirectly activates CLM74_10065 [adeA] and CLM74_10070 [adeB].

[Genes]
* CLM74_01605: MFS transporter [K08218]
* CLM74_15750: beta-N-acetylhexosaminidase [K01207; EC 3.2.1.52]
* CLM74_16660: LysR family transcriptional regulator [K17850]
* CLM74_16270: serine hydrolase [K01467; EC 3.5.2.6]
* CLM74_00445: transmembrane BlaR protein [K02172]
* CLM74_17050: peptidase [K02172]
* CLM74_17055: BlaI/MecI/CopY family transcriptional regulator [K02171]
* CLM74_16655: class A beta-lactamase [K17836; EC 3.5.2.6]
* CLM74_16690: two-component sensor histidine kinase [K18072; EC 2.7.13.3]
* CLM74_16685: DNA-binding response regulator [K18073]
* CLM74_04960: efflux transporter periplasmic adaptor subunit [K03585]
* CLM74_09230: MexH family multidrug efflux RND transporter periplasmic adaptor subunit [K03585]
* CLM74_13855: efflux RND transporter periplasmic adaptor subunit [K03585]
* CLM74_16960: efflux transporter periplasmic adaptor subunit [K03585]
* CLM74_18230: efflux RND transporter periplasmic adaptor subunit [K03585]
* CLM74_04965: multidrug efflux RND transporter permease subunit [K18138]
* CLM74_09235: AcrB/AcrD/AcrF family protein [K18138]
* CLM74_13860: multidrug efflux RND transporter permease subunit [K18138]
* CLM74_16955: multidrug transporter AcrB [K18138]
* CLM74_18225: AcrB/AcrD/AcrF family protein [K18138]
* CLM74_07340: multidrug RND transporter [K18139]
* CLM74_07395: transporter [K18139]
* CLM74_18220: transporter [K18139]
* CLM74_10055: two-component sensor histidine kinase [K18143; EC 2.7.13.3]
* CLM74_11270: sensor histidine kinase [K18143; EC 2.7.13.3]
* CLM74_10060: DNA-binding response regulator [K18144]
* CLM74_10065: efflux RND transporter periplasmic adaptor subunit [K18145]
* CLM74_10070: multidrug efflux RND transporter permease subunit [K18146]
* CLM74_06765: TolC family protein [K12340]
* CLM74_17600: hypothetical protein [K12340]
* CLM74_17140: peptidase [K05366; EC 2.4.99.28, 3.4.16.4]
* mrdA (CLM74_18150): penicillin-binding protein 2 [K05515; EC 3.4.16.4]
* CLM74_03330: penicillin-binding protein 2 [K03587; EC 3.4.16.4]
* CLM74_11785: subclass B3 metallo-beta-lactamase [K17837; EC 3.5.2.6]

[Modules complete in this genome]
* beta-Lactam resistance, Bla system (M00627)
* Multidrug resistance, efflux pump AdeABC (M00649)
